Pyruvate metabolism in Methylibium petroleiphilum (strain PM1)
Subsystem of Path2Models BMID000000140793, a genome-scale metabolic model of Methylibium petroleiphilum (strain PM1). It holds 44 reactions and 87 genes.
The model assigns no subsystems; reactions are grouped by the KEGG pathway of their KEGG reaction, so a group may be only a fragment of its pathway. Arrows are two-way because the pipeline did not curate directions.

reaction | equation | compartment | EC | gene rule | PMID
MNXR341_i: Acetyl-CoA:acetyl-CoA C-acetyltransferase | CoA + acetoacetyl-CoA(4-) <=> 2 acetyl-CoA(4-) | intracellular | 2.3.1.16, 2.3.1.9 | Mpe_A1536 or Mpe_A1776 or Mpe_A1869 or Mpe_A3367 | -
MNXR15075_i: acetyl-CoA:enzyme N6-(dihydrolipoyl)lysine S-acetyltransferase | dihydrolipoylprotein + acetyl-CoA(4-) <=> CoA + [Dihydrolipoyllysine-residue acetyltransferase] S-acetyldihydrolipoyllysine | intracellular | 2.3.1.12 | Mpe_A1600 or Mpe_A2127 or Mpe_A0874 or Mpe_A1601 or Mpe_A1602 or Mpe_A2010 or Mpe_A2126 or Mpe_A2128 or Mpe_A2524 | -
MNXR59470_i: R03270 | H(+) + [Dihydrolipoyllysine-residue acetyltransferase] S-acetyldihydrolipoyllysine + Thiamine diphosphate <=> 2-Hydroxyethyl-ThPP + Enzyme N6-(lipoyl)lysine | intracellular | 1.2.4.1 | Mpe_A0874 or Mpe_A1601 or Mpe_A1602 or Mpe_A2128 or Mpe_A1600 or Mpe_A2010 or Mpe_A2126 or Mpe_A2127 or Mpe_A2524 | -
MNXR59103_i: pyruvate:thiamin diphosphate acetaldehydetransferase (decarboxylating) | H(+) + H(+) + pyruvate + Thiamine diphosphate <=> CO(2) + 2-Hydroxyethyl-ThPP | intracellular | 1.2.4.1, 2.2.1.6, 4.1.1.1 | Mpe_A0874 or Mpe_A1601 or Mpe_A1602 or Mpe_A2128 or Mpe_A1557 or Mpe_A2104 or Mpe_A2105 or Mpe_B0544 or Mpe_A1600 or Mpe_A2010 or Mpe_A2126 or Mpe_A2127 or Mpe_A2524 or MetaCyc_GHBE_883_MONOMER or MetaCyc_GHBE_1624_MONOMER or MetaCyc_GHBE_1625_MONOMER or MetaCyc_GHBE_2154_MONOMER | -
MNXR55831_i: GTP:oxaloacetate carboxy-lyase (adding GTP;phosphoenolpyruvate-forming) | H(+) + oxaloacetate + GTP <=> CO(2) + GDP(2-) + phosphoenolpyruvate | intracellular | 4.1.1.32 | Mpe_A3705 or Mpe_A3003 or Mpe_A3255 or MetaCyc_GHBE_3750_MONOMER | -
MNXR57656_i: ITP:oxaloacetate carboxy-lyase (adding ITP; phosphoenolpyruvate-forming) | H(+) + CO(2) + phosphoenolpyruvate + IDP <=> ITP(3-) + oxaloacetate | intracellular | 4.1.1.32, 4.1.1.49 | Mpe_A3705 or Mpe_A3003 or Mpe_A3255 | -
MNXR3464_i: (S)-malate:NAD+ oxidoreductase | H(+) + NADH(2-) + oxaloacetate <=> NAD(+) + (S)-malate | intracellular | 1.1.1.299, 1.1.1.37, 1.1.1.38 | Mpe_A2172 or Mpe_B0497 or MetaCyc_GHBE_4396_MONOMER or MetaCyc_GHBE_2201_MONOMER | -
MNXR2338_i: (S)-malate hydro-lyase (fumarate-forming) | H2O + fumarate(2-) <=> (S)-malate | intracellular | 4.2.1.2 | Mpe_A1382 or Mpe_A3332 or MetaCyc_GHBE_1402_MONOMER or MetaCyc_GHBE_3371_MONOMER | -
MNXR3471_i: (S)-Malate:NADP+ oxidoreductase(oxaloacetate-decarboxylating) | CO(2) + pyruvate + NADPH <=> NADP(+) + (S)-malate | intracellular | 1.1.1.38, 1.1.1.39, 1.1.1.40, 4.1.1.3 | Mpe_A0207 or MetaCyc_GHBE_207_MONOMER | -
MNXR3388_i: acetyl-CoA:glyoxylate C-acetyltransferase (thioester-hydrolysing, carboxymethyl-forming) | H2O + acetyl-CoA(4-) + glyoxylate <=> H(+) + CoA + (S)-malate | intracellular | 2.3.3.9, 4.1.3.2 | Mpe_A0159 or MetaCyc_GHBE_159_MONOMER | -
MNXR3470_i: (S)-malate:NAD+ oxidoreductase (decarboxylating) | NAD(+) + (S)-malate <=> NADH(2-) + CO(2) + pyruvate | intracellular | 1.1.1.38, 1.1.1.39, 1.1.1.40, 4.1.1.3 | Mpe_A0207 or MetaCyc_GHBE_207_MONOMER | -
MNXR4381_i: phosphate:oxaloacetate carboxy-lyase (adding phosphate;phosphoenolpyruvate-forming) | H(+) + oxaloacetate + phosphate <=> CO(2) + H2O + phosphoenolpyruvate | intracellular | 4.1.1.31 | Mpe_A3003 or Mpe_A3255 or Mpe_A3705 | -
MNXR56605_i: pyruvate:ferredoxin 2-oxidoreductase (CoA-acetylating) | H(+) + CO(2) + reduced ferredoxin + acetyl-CoA(4-) <=> CoA + oxidized ferredoxin + pyruvate | intracellular | 1.2.7.-, 1.2.7.1 | Mpe_A0874 or Mpe_A1600 or Mpe_A1601 or Mpe_A1602 or Mpe_A2010 or Mpe_A2126 or Mpe_A2127 or Mpe_A2128 or Mpe_A2524 | -
MNXR4545_i: ATP:pyruvate 2-O-phosphotransferase | pyruvate + ATP <=> H(+) + ADP + phosphoenolpyruvate | intracellular | 2.7.1.40 | Mpe_A0290 or Mpe_A2000 or Mpe_A1521 or MetaCyc_GHBE_291_MONOMER | -
MNXR4389_i: ATP:pyruvate,phosphate phosphotransferase | pyruvate + ATP + phosphate <=> H(+) + diphosphate(3-) + AMP + phosphoenolpyruvate | intracellular | 2.7.9.1 | Mpe_B0506 or Mpe_B0560 or MetaCyc_GHBE_4405_MONOMER or MetaCyc_GHBE_4459_MONOMER | -
MNXR4414_i: ATP:pyruvate,water phosphotransferase | H2O + pyruvate + ATP <=> 2 H(+) + AMP + phosphoenolpyruvate + phosphate | intracellular | 2.7.9.2 | Mpe_A1521 or Mpe_A0290 or MetaCyc_GHBE_1543_MONOMER | -
MNXR15015_i: NTP:pyruvate O2-phosphotransferase | pyruvate + ribonucleoside triphosphate <=> ribonucleoside diphosphate + phosphoenolpyruvate | intracellular | 2.7.1.40 | Mpe_A0290 or Mpe_A1521 | -
MNXR4383_i: ATP:oxaloacetate carboxy-lyase (transphosphorylating;phosphoenolpyruvate-forming) | CO(2) + ADP + phosphoenolpyruvate <=> ATP + oxaloacetate | intracellular | 4.1.1.49 | Mpe_A3003 or Mpe_A3255 or Mpe_A3705 | -
MNXR6946_i: (S)-Lactate:oxaloacetate oxidoreductase | pyruvate + (S)-malate <=> (S)-lactate + oxaloacetate | intracellular | 1.1.99.7 | Mpe_A0360 or Mpe_A2829 | -
MNXR3204_i: (S)-lactaldehyde:NAD+ oxidoreductase | H2O + (S)-lactaldehyde + NAD(+) <=> 2 H(+) + NADH(2-) + (S)-lactate | intracellular | 1.2.1.-, 1.2.1.21, 1.2.1.22 | Mpe_A0361 or MetaCyc_GHBE_367_MONOMER | -
MNXR3190_i: (S)-Lactate:ferricytochrome-c 2-oxidoreductase | 2 H(+) + pyruvate + 2 ferrocytochrome c <=> (S)-lactate + 2 ferricytochrome c | intracellular | 1.1.2.3 | Mpe_A0360 or Mpe_A2829 | -
MNXR1397_i: (R)-Lactate:ferricytochrome-c 2-oxidoreductase | 2 H(+) + pyruvate + 2 ferrocytochrome c <=> 2 ferricytochrome c + (R)-lactate | intracellular | 1.1.2.4 | Mpe_A3774 | -
MNXR2772_i: (R)-S-Lactoylglutathione hydrolase | H(+) + (R)-lactate + glutathione <=> (R)-S-lactoylglutathionate(1-) + H2O | intracellular | 3.1.2.6 | Mpe_A0934 or Mpe_A2529 or MetaCyc_GHBE_943_MONOMER or MetaCyc_GHBE_2561_MONOMER | -
MNXR3231_i: (R)-S-Lactoylglutathione methylglyoxal-lyase (isomerizing) | methylglyoxal + glutathione <=> (R)-S-lactoylglutathionate(1-) | intracellular | 4.4.1.5 | Mpe_A0933 or Mpe_A0980 or Mpe_A1018 or Mpe_A2346 or Mpe_A2925 or Mpe_A3617 or MetaCyc_GHBE_3662_MONOMER or MetaCyc_GHBE_942_MONOMER or MetaCyc_GHBE_2960_MONOMER | -
MNXR3212_i: (R)-Lactate:NAD+ oxidoreductase | H(+) + NADH(2-) + pyruvate <=> (R)-lactate + NAD(+) | intracellular | 1.1.1.28 | MetaCyc_GHBE_3298_MONOMER | -
MNXR3205_i: (R)-Lactaldehyde:NAD+ 2-oxidoreductase | H2O + NAD(+) + (R)-lactaldehyde <=> 2 H(+) + NADH(2-) + (R)-lactate | intracellular | 1.2.1.21, 1.2.1.23 | - | -
MNXR657_i: Acetaldehyde:NAD+ oxidoreductase | H2O + acetaldehyde + NAD(+) <=> 2 H(+) + NADH(2-) + acetate | intracellular | 1.17.1.4, 1.2.1.18, 1.2.1.19, 1.2.1.21, 1.2.1.22, 1.2.1.24, 1.2.1.28, 1.2.1.3, 1.2.1.31, 1.2.1.32, 1.2.1.36, 1.2.1.39, 1.2.1.41, 1.2.1.46, 1.2.1.47, 1.2.1.48, 1.2.1.5, 1.2.1.69, 1.2.1.8, 1.5.1.12 | Mpe_A0599 or Mpe_A2577 | -
MNXR56306_i: ATP:acetate adenylyltransferase | H(+) + acetate + ATP <=> diphosphate(3-) + acetyl AMP | intracellular | 6.2.1.1 | Mpe_A0343 or Mpe_A1385 | -
MNXR56276_i: acetyl adenylate:CoA acetyltransferase | H(+) + AMP + acetyl-CoA(4-) <=> CoA + acetyl AMP | intracellular | 6.2.1.1 | Mpe_A0343 or Mpe_A1385 | -
MNXR658_i: Acetaldehyde:NADP+ oxidoreductase | H2O + NADP(+) + acetaldehyde <=> 2 H(+) + acetate + NADPH | intracellular | 1.2.1.3, 1.2.1.4, 1.2.1.5 | Mpe_A0599 or Mpe_A2577 | -
MNXR9724_i: Acetate:CoA ligase (ADP-forming) | CoA + acetate + ATP <=> acetyl-CoA(4-) + ADP + phosphate | intracellular | 6.2.1.13 | Mpe_A0343 or Mpe_A1385 | -
MNXR3135_i: acetyl-CoA:3-methyl-2-oxobutanoate C-acetyltransferase (thioester-hydrolysing, carboxymethyl-forming) | H2O + acetyl-CoA(4-) + 3-methyl-2-oxobutanoate <=> H(+) + CoA + (2S)-2-isopropylmalate(2-) | intracellular | 2.3.3.13, 4.1.3.12 | Mpe_A2101 or MetaCyc_GHBE_2127_MONOMER | -
MNXR353_i: acetaldehyde:NAD+ oxidoreductase (CoA-acetylating) | H(+) + NADH(2-) + acetyl-CoA(4-) <=> CoA + acetaldehyde + NAD(+) | intracellular | 1.2.1.10 | Mpe_A2267 or Mpe_A3322 or MetaCyc_GHBE_4399_MONOMER or MetaCyc_GHBE_2297_MONOMER or MetaCyc_GHBE_3360_MONOMER | -
MNXR60456_i: enzyme N6-(dihydrolipoyl)lysine:NAD+ oxidoreductase | H(+) + NADH(2-) + Enzyme N6-(lipoyl)lysine <=> dihydrolipoylprotein + NAD(+) | intracellular | 1.8.1.4 | Mpe_A2010 or Mpe_A2126 or Mpe_A2524 or Mpe_A2012 or Mpe_A2013 or Mpe_A0874 or Mpe_A1600 or Mpe_A1601 or Mpe_A1602 or Mpe_A2127 or Mpe_A2128 | -
MNXR10051_i: pyruvaldehyde:NAD+ oxidoreductase | H2O + methylglyoxal + NAD(+) <=> 2 H(+) + NADH(2-) + pyruvate | intracellular | 1.2.1.22, 1.2.1.23, 1.2.1.8 | Mpe_A0361 | -
MNXR646_i: (R)-Lactaldehyde:NAD+ oxidoreductase | H(+) + NADH(2-) + methylglyoxal <=> NAD(+) + (R)-lactaldehyde | intracellular | 1.1.1.21, 1.1.1.78, 1.1.1.79 | Mpe_A0213 | -
MNXR3215_i: (S)-Lactate:NAD+ oxidoreductase | H(+) + NADH(2-) + pyruvate <=> (S)-lactate + NAD(+) | intracellular | 1.1.1.27 | Mpe_A0360 or Mpe_A2829 or MetaCyc_GHBE_4396_MONOMER | -
MNXR4175_i: Acetyl-CoA:formate C-acetyltransferase | CoA + pyruvate <=> acetyl-CoA(4-) + formate | intracellular | 1.97.1.4, 2.3.1.54 | Mpe_A0874 or Mpe_A1600 or Mpe_A1601 or Mpe_A1602 or Mpe_A2010 or Mpe_A2126 or Mpe_A2127 or Mpe_A2128 or Mpe_A2524 | -
MNXR358_i: Acetyl-CoA:carbon-dioxide ligase (ADP-forming) | H(+) + malonyl-CoA(5-) + ADP + phosphate <=> acetyl-CoA(4-) + ATP + bicarbonate | intracellular | 6.4.1.2 | Mpe_A2155 or Mpe_A2454 or Mpe_A3206 or Mpe_A3207 | -
MNXR4112_i: Pyruvate:carbon-dioxide ligase (ADP-forming) | pyruvate + ATP + bicarbonate <=> H(+) + oxaloacetate + ADP + phosphate | intracellular | 6.4.1.1 | - | -
MNXR3468_i: (S)-malate:NADP+ oxidoreductase | H(+) + oxaloacetate + NADPH <=> NADP(+) + (S)-malate | intracellular | 1.1.1.299, 1.1.1.82 | Mpe_A2172 or Mpe_B0497 | -
MNXR4502_i: acetyl-CoA:phosphate acetyltransferase | CoA + acetyl phosphate(2-) <=> acetyl-CoA(4-) + phosphate | intracellular | 2.3.1.8 | MetaCyc_GHBE_207_MONOMER | -
MNXR390_i: ATP:acetate phosphotransferase | acetyl phosphate(2-) + ADP <=> acetate + ATP | intracellular | 2.7.2.1, 2.7.2.15 | - | -
MNXR35686_i: Succinate:ubiquinone oxidoreductase | succinate(2-) + Ubiquinone <=> Ubiquinol + fumarate(2-) | intracellular | 1.3.5.1 | Mpe_A2167 or Mpe_A2168 or Mpe_A2169 or Mpe_A2170 | -

Genes: Mpe_A0599, Mpe_A2577, Mpe_A0874, Mpe_A1601, Mpe_A1602, Mpe_A2128, Mpe_A1557, Mpe_A2104, Mpe_A2105, Mpe_B0544, Mpe_A1600, Mpe_A2010, Mpe_A2126, Mpe_A2127, Mpe_A2524, MetaCyc_GHBE_883_MONOMER, MetaCyc_GHBE_1624_MONOMER, MetaCyc_GHBE_1625_MONOMER, MetaCyc_GHBE_2154_MONOMER, Mpe_A0290, Mpe_A2000, Mpe_A1521, MetaCyc_GHBE_291_MONOMER, Mpe_A2012, Mpe_A2013, Mpe_A3705, Mpe_A3003, Mpe_A3255, MetaCyc_GHBE_3750_MONOMER, Mpe_A1382, Mpe_A3332, MetaCyc_GHBE_1402_MONOMER, MetaCyc_GHBE_3371_MONOMER, Mpe_A2172, Mpe_B0497, MetaCyc_GHBE_4396_MONOMER, MetaCyc_GHBE_2201_MONOMER, Mpe_A1536, Mpe_A1776, Mpe_A1869, Mpe_A3367, Mpe_A2101, MetaCyc_GHBE_2127_MONOMER, Mpe_A2267, Mpe_A3322, MetaCyc_GHBE_4399_MONOMER, MetaCyc_GHBE_2297_MONOMER, MetaCyc_GHBE_3360_MONOMER, Mpe_B0506, Mpe_B0560, MetaCyc_GHBE_4405_MONOMER, MetaCyc_GHBE_4459_MONOMER, MetaCyc_GHBE_1543_MONOMER, Mpe_A0361, Mpe_A0933, Mpe_A0980, Mpe_A1018, Mpe_A2346, Mpe_A2925, Mpe_A3617, MetaCyc_GHBE_3662_MONOMER, MetaCyc_GHBE_942_MONOMER, MetaCyc_GHBE_2960_MONOMER, Mpe_A3774, Mpe_A0934, Mpe_A2529, MetaCyc_GHBE_943_MONOMER, MetaCyc_GHBE_2561_MONOMER, MetaCyc_GHBE_367_MONOMER, Mpe_A0207, MetaCyc_GHBE_207_MONOMER, Mpe_A0159, MetaCyc_GHBE_159_MONOMER, Mpe_A0360, Mpe_A2829, Mpe_A0343, Mpe_A1385, Mpe_A2155, Mpe_A2454, Mpe_A3206, Mpe_A3207, Mpe_A0213, Mpe_A2167, Mpe_A2168, Mpe_A2169, Mpe_A2170, MetaCyc_GHBE_3298_MONOMER